Carbapenem biosynthesis - Rhodopseudomonas palustris HaA2
KEGG pathway rpb00332
Organism: Rhodopseudomonas palustris HaA2 (Prokaryotes > Bacteria > Alphaproteobacteria > Rhodopseudomonas)
The steps and any description are KEGG's general ones. This genome's genes are matched to them by orthology.
Class: Metabolism > Biosynthesis of other secondary metabolites

## Reactions
  L-Glutamate => L-Glutamyl 5-phosphate. ATP + L-Glutamate <=> ADP + L-Glutamyl 5-phosphate (R00239, EC 2.7.2.11). Catalysed by glutamate 5-kinase: RPB_0252.
  L-Glutamyl 5-phosphate => L-Glutamate 5-semialdehyde. L-Glutamate 5-semialdehyde + Orthophosphate + NADP+ <=> L-Glutamyl 5-phosphate + NADPH + H+ (R03313, EC 1.2.1.41). Catalysed by glutamate-5-semialdehyde dehydrogenase: RPB_0253.
